One subsystem of Model Exported from COBRA Toolbox (emilpaulitz/PCM), a genome-scale metabolic model of an organism or community that the file does not name: 25 reactions and 57 genes.

1. L-proline:NAD+ 5-oxidoreductase, EC 1.5.1.2
   NAD+ + L-Proline <=> NADH + 2 H+, proton + (S)-1-pyrroline-5-carboxylate  (chloroplast)

2. 2-(Nomega-L-arginino)succinate arginine-lyase (fumarate-forming), EC 4.3.2.1
   N-(L-Arginino)succinate <=> L-Arginine + 2 H+, proton + Fumarate  (chloroplast)

3. L-arginine,NADPH:oxygen oxidoreductase (N-(omega)-hydroxyarginine-forming), EC 1.14.13.39
   NADPH + O2, oxygen + L-Arginine + H+, proton => H2O, water + NADP+ + N(omega)-Hydroxyarginine  (chloroplast)
   Genes: LOC116253542

4. L-glutamine amidohydrolase, EC 1.4.7.1, 2.6.1.85, 6.3.4.2, 6.3.5.5
   H2O, water + Glutamine => Ammonia + Glutamate  (chloroplast)
   Genes: LOC116246228 or LOC116253733 or LOC116254216 or lcl_NC_045138.2_prot_XP_031473847.1_4764 or lcl_NC_045138.2_prot_XP_031473848.1_4765 or lcl_NC_045150.1_prot_XP_031504269.1_624

5. L-alanine:2-oxoglutarate aminotransferase, EC 2.6.1.2
   alpha-Ketoglutarate, 2-Oxoglutarate + L-Alanine <=> Pyruvate + Glutamate  (chloroplast)
   Genes: lcl_NC_045148.1_prot_XP_031500023.1_1011 or lcl_NC_045148.1_prot_XP_031500024.1_1012 or lcl_NC_045148.1_prot_XP_031500467.1_1287 or lcl_NC_045148.1_prot_XP_049936449.1_1013 or lcl_NC_045148.1_prot_XP_049936450.1_1014

6. L-arginine:pyruvate aminotransferase, EC 2.6.1.84
   Pyruvate + L-Arginine + H+, proton => L-Alanine + 5-Guanidino-2-oxopentanoate  (chloroplast)
   Genes: lcl_NC_045140.1_prot_XP_031481933.1_2378
   Note: Evidence and GPR from Uniprot or BRENDA

7. L-Aspartate:2-oxoglutarate aminotransferase, EC 2.6.1.1
   alpha-Ketoglutarate, 2-Oxoglutarate + Aspartate <=> Glutamate + Oxaloacetate  (chloroplast)
   Genes: LOC116251293 or lcl_NC_045140.1_prot_XP_031481322.1_2068 or lcl_NC_045140.1_prot_XP_031481323.1_2069

8. N2-Acetyl-L-ornithine:L-glutamate N-acetyltransferase, EC 2.3.1.35
   Glutamate + H+, proton + N-Acetylornithine => L-Ornithine + N-Acetyl-L-glutamate  (chloroplast)

9. Carbamoyl-phosphate:L-ornithine carbamoyltransferase, EC 2.1.3.3
   L-Ornithine + Carbamoyl phosphate <=> Orthophosphate + L-Citrulline  (chloroplast)

10. L-Citrulline:L-aspartate ligase (AMP-forming), EC 6.3.4.5
   Adenosine 5-triphosphate + Aspartate + L-Citrulline => Diphosphate, Pyrophosphate + Adenosine 5-monophosphate + N-(L-Arginino)succinate  (chloroplast)
   Genes: LOC116250747 or lcl_NC_045140.1_prot_XP_031480524.1_170

11. L-ornithine:2-oxo-acid aminotransferase, EC 2.6.1.13
   alpha-Ketoglutarate, 2-Oxoglutarate + L-Ornithine + H+, proton <=> Glutamate + L-glutamic  (chloroplast)
   Genes: lcl_NC_045139.1_prot_XP_031478122.1_2798
   Note: Evidence and GPR from Uniprot or BRENDA

12. N2-Acetyl-L-ornithine:2-oxoglutarate aminotransferase, EC 2.6.1.11
   alpha-Ketoglutarate, 2-Oxoglutarate + H+, proton + N-Acetylornithine <=> Glutamate + N-Acetyl-L-glutamate 5-semialdehyde  (chloroplast)
   Genes: LOC116267454

13. L-erythro-4-hydroxyglutamate:2-oxoglutarate aminotransferase, EC 2.6.1.1
   alpha-Ketoglutarate, 2-Oxoglutarate + H+, proton + L-erythro-4-Hydroxyglutamate <=> Glutamate + (4R)-4-Hydroxy-2-oxoglutarate  (chloroplast)
   Genes: LOC116251293 or lcl_NC_045140.1_prot_XP_031481322.1_2068 or lcl_NC_045140.1_prot_XP_031481323.1_2069

14. L-glutamate:NAD+ oxidoreductase (deaminating), EC 1.4.1.14, 1.4.1.2, 1.4.1.3
   H2O, water + NAD+ + Glutamate <=> NADH + Ammonia + alpha-Ketoglutarate, 2-Oxoglutarate + H+, proton  (chloroplast)
   Genes: lcl_NC_045150.1_prot_XP_031504269.1_624
   Note: Imported from aragem model, gpr from Uniprot

15. ATP:N-acetyl-L-glutamate 5-phosphotransferase, EC 2.7.2.8
   Adenosine 5-triphosphate + H+, proton + N-Acetyl-L-glutamate <=> Adenosine 5-diphosphate + N-Acetyl-L-glutamate 5-phosphate  (chloroplast)
   Genes: LOC116253433

16. N-acetyl-L-glutamate-5-semialdehyde:NADP+ 5-oxidoreductase (phosphrylating), EC 1.2.1.38
   NADP+ + Orthophosphate + H+, proton + N-Acetyl-L-glutamate 5-semialdehyde <=> NADPH + N-Acetyl-L-glutamate 5-phosphate  (chloroplast)
   Genes: LOC116253705

17. (spontaneous)
   L-glutamic <=> H2O, water + H+, proton + (S)-1-pyrroline-5-carboxylate  (chloroplast)

18. CBP synthase, EC 6.3.5.5
   H2O, water + 2 Adenosine 5-triphosphate + Glutamine + Bicarbonate => 2 Adenosine 5-diphosphate + Orthophosphate + Glutamate + 2 H+, proton + Carbamoyl phosphate  (chloroplast)
   Genes: lcl_NC_045142.1_prot_XP_031485292.1_871 and At3g27740

19. L-arginine,NADPH:oxygen oxidoreductase (nitric-oxide-forming), EC 1.14.13.39
   3 NADPH + 4 O2, oxygen + 2 L-Arginine + 3 H+, proton => 4 H2O, water + 3 NADP+ + 2 L-Citrulline + 2 Nitric oxide  (chloroplast)
   Genes: LOC116253542

20. carbon-dioxide:ammonia ligase (ADP-forming,carbamate-phosphorylating), EC 6.3.4.16
   H2O, water + 2 Adenosine 5-triphosphate + CO2, carbon dioxide + Ammonia => 2 Adenosine 5-diphosphate + Orthophosphate + 3 H+, proton + Carbamoyl phosphate  (chloroplast)
   Genes: lcl_NC_045142.1_prot_XP_031485292.1_871
   Note: Imported from aragem model, gpr from Uniprot

21. N-(omega)-Hydroxyarginine,NADPH:oxygen oxidoreductase (nitric-oxide-forming), EC 1.14.13.39
   NADPH + 2 O2, oxygen + H+, proton + 2 N(omega)-Hydroxyarginine => 2 H2O, water + NADP+ + 2 L-Citrulline + 2 Nitric oxide  (chloroplast)
   Genes: LOC116253542

22. 4-guanidinobutanamide amidohydrolase, EC 3.5.1.4
   H2O, water + H+, proton + 4-Guanidinobutanamide => Ammonia + 4-Guanidinobutanoate  (chloroplast)
   Genes: GRMZM2G022192_T01.CDS or GRMZM5G819320_T01.CDS or GRMZM2G022192_T03.CDS or GRMZM5G819320_T02.CDS or GRMZM2G022192_T02.CDS or GRMZM2G443495_T02.CDS or GRMZM2G053466_T07.CDS or GRMZM2G169087_T01.CDS or GRMZM2G117614_T01.CDS or GRMZM2G053466_T08.CDS or GRMZM2G117614_T04.CDS or GRMZM2G111309_T01.CDS or GRMZM2G053466_T04.CDS or GRMZM2G443495_T04.CDS or GRMZM2G443495_T05.CDS or GRMZM2G159542_T02.CDS or GRMZM2G117614_T03.CDS or GRMZM2G443495_T01.CDS or GRMZM2G053466_T03.CDS or GRMZM2G159542_T01.CDS or GRMZM2G053466_T01.CDS or GRMZM2G053466_T02.CDS or GRMZM2G103825_T01.CDS or GRMZM2G023023_T01.CDS or GRMZM2G053466_T06.CDS or GRMZM2G443495_T03.CDS or GRMZM2G117614_T02.CDS or GRMZM2G053466_T05.CDS
   Note: Evidence and GPR from Uniprot or BRENDA

23. 4-(gamma-L-glutamylamino)butanoate amidohydrolase, EC 3.5.1.94
   H2O, water + 4-(L-gamma-Glutamylamino)butanoate => Glutamate + H+, proton + 4-Aminobutanoate  (chloroplast)
   Genes: Potri.T063800 or Potri.010G120600 or Potri.017G118600
   Note: Evidence and GPR from Uniprot or BRENDA

24. N2-acetyl-L-ornithine amidohydrolase, EC 3.5.1.14, 3.5.1.16
   H2O, water + N-Acetylornithine => Acetate + L-Ornithine + H+, proton  (chloroplast)
   Genes: Potri.001G143200 or Potri.003G091100
   Note: Evidence and GPR from Uniprot or BRENDA

25. 4-hydroxy-2-oxoglutarate glyoxylate-lyase (pyruvate-forming), EC 4.1.3.16
   (4R)-4-Hydroxy-2-oxoglutarate => Pyruvate + H+, proton + Glyoxylate  (chloroplast)
   Genes: unknown gene
   Note: Evidence and GPR from Uniprot or BRENDA

Subsystem: Arginine and proline metabolism